Carbon metabolism - Tetragenococcus osmophilus
KEGG pathway too01200
Organism: Tetragenococcus osmophilus (Prokaryotes > Bacteria > Bacilli > Tetragenococcus)
Projected from a reference pathway through KEGG orthologs, so not all of it need apply to this organism.
Class: Pathway map

Carbon metabolism is the most basic aspect of life. This map presents an overall view of central carbon metabolism, where the number of carbons is shown for each compound denoted by a circle, excluding a cofactor (CoA, CoM, THF, or THMPT) that is replaced by an asterisk. The map contains carbon utilization pathways of glycolysis (map00010), pentose phosphate pathway (map00030), and citrate cycle (map00020), and six known carbon fixation pathways (map00710 and map00720) as well as some pathways of methane metabolism (map00680). The six carbon fixation pathways are: (1) reductive pentose phosphate cycle (Calvin cycle) in plants and cyanobacteria that perform oxygenic photosynthesis, (2) reductive citrate cycle in photosynthetic green sulfur bacteria and some chemolithoautotrophs, (3) 3-hydroxypropionate bi-cycle in photosynthetic green nonsulfur bacteria, two variants of 4-hydroxybutyrate pathways in Crenarchaeota called (4) hydroxypropionate-hydroxybutyrate cycle and (5) dicarboxylate-hydroxybutyrate cycle, and (6) reductive acetyl-CoA pathway in methanogenic bacteria.

Glycolysis (Embden-Meyerhof pathway), glucose => pyruvate (module M00001, complete in this genome)
1. alpha-D-Glucose => alpha-D-Glucose 6-phosphate. ATP + alpha-D-Glucose <=> ADP + alpha-D-Glucose 6-phosphate (R01786, EC 2.7.1.2). Catalysed by glucokinase: C7K38_08180.
2. alpha-D-Glucose 6-phosphate <=> D-Fructose 6-phosphate (R13199, EC 5.3.1.9). Catalysed by glucose-6-phosphate isomerase: C7K38_07615.
3. D-Fructose 6-phosphate => D-Fructose 1,6-bisphosphate. ATP + D-Fructose 6-phosphate <=> ADP + D-Fructose 1,6-bisphosphate (R00756, EC 2.7.1.11). Catalysed by 6-phosphofructokinase 1: pfkA (C7K38_07670).
4. D-Fructose 1,6-bisphosphate <=> Glycerone phosphate + D-Glyceraldehyde 3-phosphate (R01068, EC 4.1.2.13). Catalysed by fructose-bisphosphate aldolase, class II: fba (C7K38_01120), C7K38_01720.
5. Glycerone phosphate <=> D-Glyceraldehyde 3-phosphate. D-Glyceraldehyde 3-phosphate <=> Glycerone phosphate (R01015, EC 5.3.1.1). Catalysed by triosephosphate isomerase (TIM): C7K38_00315.
6. D-Glyceraldehyde 3-phosphate <=> 3-Phospho-D-glyceroyl phosphate. D-Glyceraldehyde 3-phosphate + Orthophosphate + NAD+ <=> 3-Phospho-D-glyceroyl phosphate + NADH + H+ (R01061, EC 1.2.1.12). Catalysed by glyceraldehyde 3-phosphate dehydrogenase (phosphorylating): gap (C7K38_00325).
7. 3-Phospho-D-glyceroyl phosphate <=> 3-Phospho-D-glycerate. ATP + 3-Phospho-D-glycerate <=> ADP + 3-Phospho-D-glyceroyl phosphate (R01512, EC 2.7.2.3). Catalysed by phosphoglycerate kinase: pgk (C7K38_00320).
8. 3-Phospho-D-glycerate <=> 2-Phospho-D-glycerate. 2-Phospho-D-glycerate <=> 3-Phospho-D-glycerate (R01518, EC 5.4.2.11). Catalysed by 2,3-bisphosphoglycerate-dependent phosphoglycerate mutase: C7K38_05525.
9. 2-Phospho-D-glycerate <=> Phosphoenolpyruvate. 2-Phospho-D-glycerate <=> Phosphoenolpyruvate + H2O (R00658, EC 4.2.1.11). Catalysed by enolase 1/2/3: C7K38_00310.
10. Phosphoenolpyruvate => Pyruvate. ATP + Pyruvate <=> ADP + Phosphoenolpyruvate (R00200, EC 2.7.1.40). Catalysed by pyruvate kinase: pyk (C7K38_07675).

Pentose phosphate pathway, oxidative phase, glucose-6P => ribulose-5P (module M00006, complete in this genome)
1. beta-D-Glucose 6-phosphate => D-Glucono-1,5-lactone 6-phosphate. beta-D-Glucose 6-phosphate + NADP+ <=> D-Glucono-1,5-lactone 6-phosphate + NADPH + H+ (R02736, EC 1.1.1.363, 1.1.1.49). Catalysed by glucose-6-phosphate 1-dehydrogenase: C7K38_07335. Alternatively: beta-D-Glucose 6-phosphate + NAD+ <=> D-Glucono-1,5-lactone 6-phosphate + NADH + H+ (R10907, EC 1.1.1.363). Catalysed by glucose-6-phosphate 1-dehydrogenase: C7K38_07335.
2. D-Glucono-1,5-lactone 6-phosphate => 6-Phospho-D-gluconate. D-Glucono-1,5-lactone 6-phosphate + H2O <=> 6-Phospho-D-gluconate (R02035, EC 3.1.1.31). Catalysed by 6-phosphogluconolactonase: C7K38_06410.
3. 6-Phospho-D-gluconate => D-Ribulose 5-phosphate. 6-Phospho-D-gluconate + NADP+ <=> D-Ribulose 5-phosphate + CO2 + NADPH + H+ (R01528, EC 1.1.1.44). Catalysed by 6-phosphogluconate dehydrogenase: gnd (C7K38_01640), C7K38_07690. Alternatively: 6-Phospho-D-gluconate + NAD+ <=> D-Ribulose 5-phosphate + CO2 + NADH + H+ (R10221, EC 1.1.1.343). Catalysed by 6-phosphogluconate dehydrogenase: gnd, C7K38_07690.

Formaldehyde assimilation, ribulose monophosphate pathway (module M00345, complete in this genome)
1. D-Ribulose 5-phosphate + Formaldehyde <=> D-arabino-Hex-3-ulose 6-phosphate (R05338, EC 4.1.2.43). Catalysed by 3-hexulose-6-phosphate synthase: hxlA (C7K38_07925).
2. D-arabino-Hex-3-ulose 6-phosphate <=> D-Fructose 6-phosphate (R05339, EC 5.3.1.27). Catalysed by 6-phospho-3-hexuloisomerase: hxlB (C7K38_07920), C7K38_08455.
3. D-Fructose 6-phosphate => D-Fructose 1,6-bisphosphate. Reaction R00756 (pfkA), as in step 3 of module M00001.
4. D-Fructose 1,6-bisphosphate <=> D-Glyceraldehyde 3-phosphate. Reaction R01068 (fba, C7K38_01720), as in step 4 of module M00001.

Cysteine biosynthesis, serine => cysteine (module M00021, complete in this genome)
1. L-Serine => O-Acetyl-L-serine. L-Serine + Acetyl-CoA <=> O-Acetyl-L-serine + CoA (R00586, EC 2.3.1.30). Catalysed by serine O-acetyltransferase: C7K38_06630.
2. O-Acetyl-L-serine + Hydrogen sulfide => L-Cysteine. O-Acetyl-L-serine + Hydrogen sulfide <=> L-Cysteine + Acetate (R00897, EC 2.5.1.47). Catalysed by cysteine synthase: cysK (C7K38_06605), C7K38_06620.

Phosphate acetyltransferase-acetate kinase pathway, acetyl-CoA => acetate (module M00579, complete in this genome)
1. Acetyl-CoA <=> Acetyl phosphate. Acetyl-CoA + Orthophosphate <=> CoA + Acetyl phosphate (R00230, EC 2.3.1.8). Catalysed by phosphate acetyltransferase: pta (C7K38_00565).
2. Acetyl phosphate <=> Acetate. ATP + Acetate <=> ADP + Acetyl phosphate (R00315, EC 2.7.2.1). Catalysed by acetate kinase: C7K38_03410.

Pentose phosphate pathway (Pentose phosphate cycle) (module M00004, partly present)
1. beta-D-Glucose 6-phosphate => D-Glucono-1,5-lactone 6-phosphate. Reaction R02736 (C7K38_07335), as in step 1 of module M00006. Alternatively: Reaction R10907 (C7K38_07335), as in step 1 of module M00006.
2. D-Glucono-1,5-lactone 6-phosphate => 6-Phospho-D-gluconate. Reaction R02035 (C7K38_06410), as in step 2 of module M00006.
3. 6-Phospho-D-gluconate => D-Ribulose 5-phosphate. Reaction R01528 (gnd, C7K38_07690), as in step 3 of module M00006. Alternatively: Reaction R10221 (gnd, C7K38_07690), as in step 3 of module M00006.
4. D-Ribulose 5-phosphate <=> D-Xylulose 5-phosphate (R01529, EC 5.1.3.1). Catalysed by ribulose-phosphate 3-epimerase: C7K38_01620, C7K38_04635, C7K38_07850.
5. From the product of step 3: D-Ribulose 5-phosphate <=> D-Ribose 5-phosphate. D-Ribose 5-phosphate <=> D-Ribulose 5-phosphate (R01056, EC 5.3.1.6). Catalysed by ribose 5-phosphate isomerase A: C7K38_05535.
6. D-Ribose 5-phosphate + D-Xylulose 5-phosphate <=> Sedoheptulose 7-phosphate + D-Glyceraldehyde 3-phosphate. Sedoheptulose 7-phosphate + D-Glyceraldehyde 3-phosphate <=> D-Ribose 5-phosphate + D-Xylulose 5-phosphate (R01641, EC 2.2.1.1). Catalysed by transketolase: tkt (C7K38_09245).
7. Sedoheptulose 7-phosphate + D-Glyceraldehyde 3-phosphate <=> D-Erythrose 4-phosphate + D-Fructose 6-phosphate. Reaction R08575. No gene is listed for this step.
8. D-Erythrose 4-phosphate + D-Xylulose 5-phosphate <=> D-Fructose 6-phosphate + D-Glyceraldehyde 3-phosphate. D-Fructose 6-phosphate + D-Glyceraldehyde 3-phosphate <=> D-Erythrose 4-phosphate + D-Xylulose 5-phosphate (R01067, EC 2.2.1.1). Catalysed by transketolase: tkt.
9. D-Fructose 6-phosphate <=> alpha-D-Glucose 6-phosphate. Reaction R13199 (C7K38_07615), as in step 2 of module M00001.
10. alpha-D-Glucose 6-phosphate <=> beta-D-Glucose 6-phosphate (R02739, EC 5.3.1.9). Catalysed by glucose-6-phosphate isomerase: C7K38_07615.

Serine biosynthesis, glycerate-3P => serine (module M00020, partly present)
1. 3-Phospho-D-glycerate => 3-Phosphonooxypyruvate. 3-Phospho-D-glycerate + NAD+ <=> 3-Phosphonooxypyruvate + NADH + H+ (R01513, EC 1.1.1.95). Catalysed by D-3-phosphoglycerate dehydrogenase / 2-oxoglutarate reductase: C7K38_03095.
2. 3-Phosphonooxypyruvate => O-Phospho-L-serine. O-Phospho-L-serine + 2-Oxoglutarate <=> 3-Phosphonooxypyruvate + L-Glutamate (R04173, EC 2.6.1.52). Catalysed by phosphoserine aminotransferase: C7K38_03100.
3. O-Phospho-L-serine => L-Serine. Reaction R00582. No gene is listed for this step.

Further reactions
Acetyl-CoA => Malonyl-CoA. ATP + Acetyl-CoA + HCO3- <=> ADP + Orthophosphate + Malonyl-CoA (R00742, EC 6.4.1.2). Catalysed by acetyl-CoA carboxylase, biotin carboxylase subunit: C7K38_08405; acetyl-CoA carboxylase carboxyl transferase subunit alpha: C7K38_08415; acetyl-CoA carboxylase carboxyl transferase subunit beta: C7K38_08410; acetyl-CoA carboxylase biotin carboxyl carrier protein: accB (C7K38_08395).
Fumarate <=> (S)-Malate. (S)-Malate <=> Fumarate + H2O (R01082, EC 4.2.1.2). Catalysed by fumarate hydratase, class II: C7K38_06510.
(R)-3-Hydroxybutanoyl-CoA <=> Crotonoyl-CoA. (R)-3-Hydroxybutanoyl-CoA <=> Crotonoyl-CoA + H2O (R03027, EC 4.2.1.55). Catalysed by 3-hydroxybutyryl-CoA dehydratase: C7K38_10045.
D-Erythrose 4-phosphate + Glycerone phosphate => Sedoheptulose 1,7-bisphosphate. Sedoheptulose 1,7-bisphosphate <=> Glycerone phosphate + D-Erythrose 4-phosphate (R01829, EC 4.1.2.13). Catalysed by fructose-bisphosphate aldolase, class II: fba, C7K38_01720.
Pyruvate => Oxaloacetate. ATP + Pyruvate + HCO3- <=> ADP + Orthophosphate + Oxaloacetate (R00344, EC 6.4.1.1). Catalysed by pyruvate carboxylase: C7K38_10110.
Hydrogen peroxide => Oxygen. 2 Hydrogen peroxide <=> Oxygen + 2 H2O (R00009, EC 1.11.1.6). Catalysed by catalase: C7K38_09640.
Glycine => L-Serine. 5,10-Methylenetetrahydrofolate + Glycine + H2O <=> Tetrahydrofolate + L-Serine (R00945, EC 2.1.2.1). Catalysed by glycine hydroxymethyltransferase: glyA (C7K38_03695).
Hydroxypyruvate => D-Glycerate. D-Glycerate + NAD+ <=> Hydroxypyruvate + NADH + H+ (R01388, EC 1.1.1.29). Catalysed by glycerate dehydrogenase: C7K38_09635.
Glycine => Ammonia. Glycine + Tetrahydrofolate + NAD+ <=> 5,10-Methylenetetrahydrofolate + Ammonia + CO2 + NADH + H+ (R01221, EC 1.4.1.27). Catalysed by dihydrolipoyl dehydrogenase: lpdA (C7K38_10140); glycine cleavage system H protein: C7K38_03670.
(S)-Malate <=> Pyruvate. (S)-Malate + NAD+ <=> Pyruvate + CO2 + NADH + H+ (R00214, EC 1.1.1.38). Catalysed by malate dehydrogenase (oxaloacetate-decarboxylating): C7K38_04760.
Formate + Tetrahydrofolate => 10-Formyltetrahydrofolate. Tetrahydrofolate + Formate + ATP <=> ADP + Orthophosphate + 10-Formyltetrahydrofolate (R00943, EC 6.3.4.3). Catalysed by formate--tetrahydrofolate ligase: C7K38_09450.
10-Formyltetrahydrofolate => 5,10-Methenyltetrahydrofolate. 5,10-Methenyltetrahydrofolate + H2O <=> 10-Formyltetrahydrofolate + H+ (R01655, EC 3.5.4.9). Catalysed by methylenetetrahydrofolate dehydrogenase (NADP+) / methenyltetrahydrofolate cyclohydrolase: C7K38_07200.
5,10-Methenyltetrahydrofolate => 5,10-Methylenetetrahydrofolate. 5,10-Methylenetetrahydrofolate + NADP+ <=> 5,10-Methenyltetrahydrofolate + NADPH (R01220, EC 1.5.1.5). Catalysed by methylenetetrahydrofolate dehydrogenase (NADP+) / methenyltetrahydrofolate cyclohydrolase: C7K38_07200.
Oxaloacetate => Phosphoenolpyruvate. ATP + Oxaloacetate <=> ADP + Phosphoenolpyruvate + CO2 (R00341, EC 4.1.1.49). Catalysed by phosphoenolpyruvate carboxykinase (ATP): C7K38_06190.
Dihydrolipoylprotein => Lipoylprotein. Dihydrolipoylprotein + NAD+ <=> Lipoylprotein + NADH + H+ (R03815, EC 1.8.1.4). Catalysed by dihydrolipoyl dehydrogenase: lpdA.
D-Ribose 5-phosphate <=> 5-Phospho-alpha-D-ribose 1-diphosphate. ATP + D-Ribose 5-phosphate <=> AMP + 5-Phospho-alpha-D-ribose 1-diphosphate (R01049, EC 2.7.6.1). Catalysed by ribose-phosphate pyrophosphokinase: C7K38_04145, C7K38_06245.
Pyruvate => Acetyl-CoA. Pyruvate + CoA + NAD+ <=> Acetyl-CoA + CO2 + NADH + H+ (R00209, EC 1.2.1.104). Catalysed by pyruvate dehydrogenase E1 component subunit alpha: pdhA (C7K38_10155); pyruvate dehydrogenase E1 component subunit beta: C7K38_10150; dihydrolipoyl dehydrogenase: lpdA; pyruvate dehydrogenase E2 component (dihydrolipoyllysine-residue acetyltransferase): C7K38_10145.
2-Oxoglutarate => Succinyl-CoA. 2-Oxoglutarate + CoA + NAD+ <=> Succinyl-CoA + CO2 + NADH + H+ (R08549, EC 1.2.1.105). Catalysed by dihydrolipoyl dehydrogenase: lpdA.
alpha-D-Glucose 6-phosphate <=> beta-D-Fructose 6-phosphate (R02740, EC 5.3.1.9). Catalysed by glucose-6-phosphate isomerase: C7K38_07615.
Ammonia => Carbamoyl phosphate. ATP + Ammonia + HCO3- <=> ADP + Carbamoyl phosphate + H2O (R00150, EC 2.7.2.2). Catalysed by carbamate kinase: arcC (C7K38_01870).
D-Gluconic acid => 6-Phospho-D-gluconate. ATP + D-Gluconic acid <=> ADP + 6-Phospho-D-gluconate (R01737, EC 2.7.1.12). Catalysed by gluconokinase: gntK (C7K38_06530).

Modules complete in this genome
Cysteine biosynthesis, serine => cysteine (M00021)
Formaldehyde assimilation, ribulose monophosphate pathway (M00345)
Glycolysis, core module involving three-carbon compounds (M00002)
PRPP biosynthesis, ribose-5P => PRPP (M00005)
Pentose phosphate pathway, oxidative phase, glucose-6P => ribulose-5P (M00006)
Glycolysis (Embden-Meyerhof pathway), glucose => pyruvate (M00001)
Phosphate acetyltransferase-acetate kinase pathway, acetyl-CoA => acetate (M00579)
Pentose phosphate pathway, archaea, fructose-6P => ribose-5P (M00580)
Pyruvate oxidation, pyruvate => acetyl-CoA (M00307)
